# Citrate cycle (TCA cycle) - Vreelandella neptunia MSP3
KEGG pathway half00020
Organism: Vreelandella neptunia MSP3 (Prokaryotes > Bacteria > other Gammaproteobacteria > Vreelandella)
The steps and any description are KEGG's general ones. This genome's genes are matched to them by orthology.
Only part of this genome's gene assignments is listed here.
Class: Metabolism > Carbohydrate metabolism

The citrate cycle (TCA cycle, Krebs cycle) is an important aerobic pathway for the final steps of the oxidation of carbohydrates and fatty acids. The cycle starts with acetyl-CoA, the activated form of acetate, derived from glycolysis and pyruvate oxidation for carbohydrates and from beta oxidation of fatty acids. The two-carbon acetyl group in acetyl-CoA is transferred to the four-carbon compound of oxaloacetate to form the six-carbon compound of citrate. In a series of reactions two carbons in citrate are oxidized to CO2 and the reaction pathway supplies NADH for use in the oxidative phosphorylation and other metabolic processes. The pathway also supplies important precursor metabolites including 2-oxoglutarate. At the end of the cycle the remaining four-carbon part is transformed back to oxaloacetate. According to the genome sequence data, many organisms seem to lack genes for the full cycle, but contain genes for specific segments.

## Citrate cycle (TCA cycle, Krebs cycle) (module M00009, complete in this genome)
Step 1: Acetyl-CoA + Oxaloacetate <=> Citrate. Citrate + CoA <=> Acetyl-CoA + H2O + Oxaloacetate (R00351, EC 2.3.3.1, 2.3.3.5). Catalysed by citrate synthase: gltA (QEN58_05440); 2-methylcitrate synthase: prpC (QEN58_12215).
Step 2: Citrate <=> Isocitrate. Citrate <=> cis-Aconitate + H2O (R01325, EC 4.2.1.3). Catalysed by aconitate hydratase 2 / 2-methylisocitrate dehydratase: acnB (QEN58_10425); aconitate hydratase A / 2-methylisocitrate dehydratase: QEN58_13530, acnA (QEN58_16110). Then: Isocitrate <=> cis-Aconitate + H2O (R01900, EC 4.2.1.3). Catalysed by aconitate hydratase 2 / 2-methylisocitrate dehydratase: acnB; aconitate hydratase A / 2-methylisocitrate dehydratase: QEN58_13530, acnA. Alternatively: Citrate <=> Isocitrate (R01324, EC 4.2.1.3). Catalysed by aconitate hydratase 2 / 2-methylisocitrate dehydratase: acnB; aconitate hydratase A / 2-methylisocitrate dehydratase: QEN58_13530, acnA.
Step 3: Isocitrate => 2-Oxoglutarate. Isocitrate + NADP+ <=> Oxalosuccinate + NADPH + H+ (R01899, EC 1.1.1.42). Catalysed by isocitrate dehydrogenase: QEN58_05685. Then: Oxalosuccinate <=> 2-Oxoglutarate + CO2 (R00268, EC 1.1.1.42). Catalysed by isocitrate dehydrogenase: QEN58_05685. Alternatively: Isocitrate + NADP+ <=> 2-Oxoglutarate + CO2 + NADPH + H+ (R00267, EC 1.1.1.42). Catalysed by isocitrate dehydrogenase: QEN58_05685.
Step 4: 2-Oxoglutarate + Enzyme N6-(lipoyl)lysine => [Dihydrolipoyllysine-residue succinyltransferase] S-succinyldihydrolipoyllysine. 2-Oxoglutarate + Thiamin diphosphate <=> 3-Carboxy-1-hydroxypropyl-ThPP + CO2 (R00621, EC 1.2.4.2). Catalysed by 2-oxoglutarate dehydrogenase E1 component: QEN58_05465. Then: 3-Carboxy-1-hydroxypropyl-ThPP + Enzyme N6-(lipoyl)lysine <=> [Dihydrolipoyllysine-residue succinyltransferase] S-succinyldihydrolipoyllysine + Thiamin diphosphate (R03316, EC 1.2.4.2). Catalysed by 2-oxoglutarate dehydrogenase E1 component: QEN58_05465. Alternatively: 2-Oxoglutarate + Enzyme N6-(lipoyl)lysine <=> [Dihydrolipoyllysine-residue succinyltransferase] S-succinyldihydrolipoyllysine + CO2 (R01700, EC 1.2.4.2). Catalysed by 2-oxoglutarate dehydrogenase E1 component: QEN58_05465.
Step 5: [Dihydrolipoyllysine-residue succinyltransferase] S-succinyldihydrolipoyllysine <=> Succinyl-CoA + Enzyme N6-(dihydrolipoyl)lysine. Succinyl-CoA + Enzyme N6-(dihydrolipoyl)lysine <=> CoA + [Dihydrolipoyllysine-residue succinyltransferase] S-succinyldihydrolipoyllysine (R02570, EC 2.3.1.61). Catalysed by 2-oxoglutarate dehydrogenase E2 component (dihydrolipoamide succinyltransferase): odhB (QEN58_05470).
Step 6: Enzyme N6-(dihydrolipoyl)lysine <=> Enzyme N6-(lipoyl)lysine. Enzyme N6-(dihydrolipoyl)lysine + NAD+ <=> Enzyme N6-(lipoyl)lysine + NADH + H+ (R07618, EC 1.8.1.4). Catalysed by dihydrolipoyl dehydrogenase: lpdA (QEN58_05475).
Step 7: Succinyl-CoA <=> Succinate. ATP + Succinate + CoA <=> ADP + Orthophosphate + Succinyl-CoA (R00405, EC 6.2.1.5). Catalysed by succinyl-CoA synthetase alpha subunit: sucD (QEN58_05485); succinyl-CoA synthetase beta subunit: sucC (QEN58_05480).
Step 8: Succinate <=> Fumarate. Quinone + Succinate <=> Hydroquinone + Fumarate (R02164, EC 1.3.5.1). Catalysed by succinate dehydrogenase flavoprotein subunit: sdhA (QEN58_05455); succinate dehydrogenase iron-sulfur subunit: QEN58_05460; succinate dehydrogenase cytochrome b subunit: sdhC (QEN58_05445); succinate dehydrogenase membrane anchor subunit: sdhD (QEN58_05450); succinate dehydrogenase flavoprotein subunit: frdA (QEN58_17275); succinate dehydrogenase iron-sulfur subunit: QEN58_17270; succinate dehydrogenase subunit C: QEN58_17265; succinate dehydrogenase subunit D: QEN58_17260.
Step 9: Fumarate <=> (S)-Malate. (S)-Malate <=> Fumarate + H2O (R01082, EC 4.2.1.2). Catalysed by fumarate hydratase, class I: QEN58_09200; fumarate hydratase, class II: QEN58_10580.
Step 10: (S)-Malate <=> Oxaloacetate. (S)-Malate + NAD+ <=> Oxaloacetate + NADH + H+ (R00342, EC 1.1.1.37). Catalysed by malate dehydrogenase: QEN58_06390.

## Pyruvate oxidation, pyruvate => acetyl-CoA (module M00307, complete in this genome)
Step 1: Pyruvate + Thiamin diphosphate => 2-(alpha-Hydroxyethyl)thiamine diphosphate. Pyruvate + Thiamin diphosphate <=> 2-(alpha-Hydroxyethyl)thiamine diphosphate + CO2 (R00014, EC 1.2.4.1). Catalysed by pyruvate dehydrogenase E1 component: aceE (QEN58_15340).
Step 2: 2-(alpha-Hydroxyethyl)thiamine diphosphate + Enzyme N6-(lipoyl)lysine <=> [Dihydrolipoyllysine-residue acetyltransferase] S-acetyldihydrolipoyllysine + Thiamin diphosphate (R03270, EC 1.2.4.1). Catalysed by pyruvate dehydrogenase E1 component: aceE.
Step 3: [Dihydrolipoyllysine-residue acetyltransferase] S-acetyldihydrolipoyllysine <=> Acetyl-CoA + Enzyme N6-(dihydrolipoyl)lysine. Acetyl-CoA + Enzyme N6-(dihydrolipoyl)lysine <=> CoA + [Dihydrolipoyllysine-residue acetyltransferase] S-acetyldihydrolipoyllysine (R02569, EC 2.3.1.12). Catalysed by pyruvate dehydrogenase E2 component (dihydrolipoyllysine-residue acetyltransferase): aceF (QEN58_15335).
* Alternative to steps 1-3: Pyruvate => Acetyl-CoA. Pyruvate + CoA + NAD+ <=> Acetyl-CoA + CO2 + NADH + H+ (R00209, EC 1.2.1.104). Catalysed by pyruvate dehydrogenase E1 component: aceE; dihydrolipoyl dehydrogenase: lpdA; pyruvate dehydrogenase E2 component (dihydrolipoyllysine-residue acetyltransferase): aceF.
Step 4: Enzyme N6-(dihydrolipoyl)lysine <=> Enzyme N6-(lipoyl)lysine. Reaction R07618 (lpdA), as in step 6 of module M00009.

## Further reactions
* Oxaloacetate => Phosphoenolpyruvate. ATP + Oxaloacetate <=> ADP + Phosphoenolpyruvate + CO2 (R00341, EC 4.1.1.49). Catalysed by phosphoenolpyruvate carboxykinase (ATP): QEN58_06310.

## Modules complete in this genome
* Citrate cycle, first carbon oxidation, oxaloacetate => 2-oxoglutarate (M00010)
* Citrate cycle, second carbon oxidation, 2-oxoglutarate => oxaloacetate (M00011)
* Citrate cycle (TCA cycle, Krebs cycle) (M00009)
* Pyruvate oxidation, pyruvate => acetyl-CoA (M00307)
* Methylcitrate cycle (M00982)
